filtered-Reactions.tbl (DriesClose/Validation-PaRMMoSaHN): GDP-glucose biosynthesis
Organism: an organism or community that the file does not name
8 reactions and 3 genes.

1. ATP:D-glucose 6-phosphotransferase, EC 2.7.1.1, 2.7.1.2
   ATP + D-Glucose → H+ + ADP + D-glucose-6-phosphate  (cytosol)
   Genes: BCPNCO_13295

2. alpha-D-Glucose 1-phosphate 1,6-phosphomutase, EC 5.4.2.2, 2.7.5.1
   Glucose-1-phosphate ⇌ D-glucose-6-phosphate  (cytosol)
   Genes: BCPNCO_02660

3. D-Ribose 1,5-phosphomutase, EC 5.4.2.7, 2.7.5.6
   Ribose 1-phosphate ⇌ ribose-5-phosphate  (cytosol)
   Genes: BCPNCO_02660 or BCPNCO_10615

4. ATP:beta-D-glucose 6-phosphotransferase, EC 2.7.1.1, 2.7.1.2
   ATP + beta-D-Glucose → H+ + ADP + beta-D-Glucose 6-phosphate  (cytosol)
   Genes: BCPNCO_13295

5. alpha-D-glucose 1,6-phosphomutase, EC 5.4.2.2, 2.7.5.1
   Glucose-1-phosphate ⇌ beta-D-Glucose 6-phosphate  (cytosol)
   Genes: BCPNCO_02660

6. alpha-D-Hexose 1-phosphate 1,6-phosphomutase, EC 5.4.2.2, 2.7.5.1
   alpha-D-Hexose 1-phosphate ⇌ alpha-D-Hexose 6-phosphate  (cytosol)
   Genes: BCPNCO_02660

7. D-Ribose 1,5-phosphomutase, EC 5.4.2.7, 2.7.5.6
   Ribose 1-phosphate ⇌ alpha-D-Ribose 5-phosphate  (cytosol)
   Genes: BCPNCO_02660 or BCPNCO_10615

8. ATP:alpha-D-glucose 6-phosphotransferase, EC 2.7.1.1, 2.7.1.2
   ATP + ALPHA-D-GLUCOSE → H+ + ADP + 6-O-phosphonato-alpha-D-glucopyranose  (cytosol)
   Genes: BCPNCO_13295